AGORA2 Escherichia coli LT 68: Bile acid metabolism
Organism: Escherichia coli LT 68
3 reactions.

reaction | equation | compartment | EC | gene rule | PMID
7AHSDH: 7-alpha-hydroxysteroid dehydrogenase | Cholate + NAD+ ⇌ 3alpha,12alpha-Dihydroxy-7-oxo-5beta-cholanate + H+ + NADH | cytosol | - | - | -
7AHSDHepp: 7-alpha hydroxysteroid dehydrogenase, NAD+ dependent, cholate specific, periplasmatic | Cholate [periplasm] + NAD+ [cytosol] ⇌ 3alpha,12alpha-Dihydroxy-7-oxo-5beta-cholanate [periplasm] + H+ [cytosol] + NADH [cytosol] | several | - | - | -
CDCA7aHSDHepp: 7-alpha hydroxysteroid dehydrogenase, NAD+ dependent, chenodeoxycholate specific, periplasmatic | chenodeoxycholate [periplasm] + NAD+ [cytosol] ⇌ 7-Dehydrochenodeoxycholate [periplasm] + H+ [cytosol] + NADH [cytosol] | several | - | - | -